CA (cumbof/muODE): ursodeoxycholate biosynthesis (bacteria)
Organism: an organism or community that the file does not name
5 reactions and 1 gene.

1. 7beta-Hydroxysteroid:NADP+ 7-oxidoreductase (rxn02665_c0), EC 1.1.1.201
   NADP + 7beta-Hydroxysteroid <-> H+ + NADPH + 7-Oxosteroid  (cytosol)
   Genes: AAVN02000010_1_53
   KEGG R03753; MetaNetX MNXR108398

2. 7beta-hydroxysteroid dehydrogenase (rxn21853_c0), EC 1.1.1.201
   H+ + NADPH + 3alpha,12alpha-Dihydroxy-7-oxo-5beta-cholanate <-> NADP + Ursocholate  (cytosol)
   Genes: AAVN02000010_1_53

3. 7-hydroxysteroid dehydrogenase (rxn45750_c0), EC 1.1.1.201
   H+ + NADPH + (3alpha,5beta)-3-hydroxy-7-oxocholan-24-oate -> NADP + Ursodiol  (cytosol)
   Genes: AAVN02000010_1_53

4. 7-beta hydroxysteroid dehydrogenase, NAD+ dependent, ursocholate specific (rxn90069_c0), EC 1.1.1.201
   H+ [cytosol] + NADH [cytosol] + 3alpha,12alpha-Dihydroxy-7-oxo-5beta-cholanate [extracellular space] <-> NAD [cytosol] + Ursocholate [extracellular space]
   Genes: AAVN02000010_1_53

5. 7-beta hydroxysteroid dehydrogenase, NAD+ dependent (rxn90078_c0), EC 1.1.1.201
   H+ [cytosol] + NADH [cytosol] + (3alpha,5beta)-3-hydroxy-7-oxocholan-24-oate [extracellular space] -> NAD [cytosol] + Ursodiol [extracellular space]
   Genes: AAVN02000010_1_53